Isoquinoline alkaloid biosynthesis in Companilactobacillus mindensis
Subsystem of Lactobacillus mindensis DSM 14500 (Tjmoutinho/Lactobacillus), a genome-scale metabolic model of Companilactobacillus mindensis. It holds 3 reactions and 1 gene.
The model file names no subsystems; reactions are grouped by the subsystem or pathway that their identifiers have in BiGG, VMH, KEGG or MetaCyc, so a group may be only a fragment of its pathway.

1. (S)-Tetrahydrocolumbamine:oxigen oxidoreductase (rxn02642_c), EC 1.3.3.8
   2 O2 + H+ + Isocorypalmine <=> 2 H2O2 + Columbamine  (cytosol)
   Genes: 1423770_._3_._peg_._402

2. tetrahydropalmatine:oxygen oxidoreductase (rxn13952_c), EC 1.3.3.8
   2 O2 + H+ + Tetrahydropalmatine <=> 2 H2O2 + Palmatine  (cytosol)
   Genes: 1423770_._3_._peg_._402

3. (S)-Tetrahydroberberine:oxigen oxidoreductase (rxn02067_c), EC 1.3.3.8
   2 O2 + H+ + (S)-Canadine <=> 2 H2O2 + Berberine  (cytosol)
   Genes: 1423770_._3_._peg_._402